# Cardiolipin Biosynthesis CL(22:5(7Z,10Z,13Z,16Z,19Z)/16:1(9Z)/14:0/16:0) (SMP0236923)

Organism: Homo sapiens
Category: Metabolite Pathway / Metabolic

## Reactions among these elements
1. Dihydroxyacetone phosphate + NADH => Glycerol 3-phosphate + NAD; enzyme: Glycerol-3-phosphate dehydrogenase [NAD(+)], cytoplasmic (GPD1)
2. Clupanodonoyl-CoA + Glycerol 3-phosphate => Coenzyme A + LysoPA(22:5(7Z,10Z,13Z,16Z,19Z)/0:0); enzyme: Glycerol-3-phosphate acyltransferase (GPAM)
3. LysoPA(22:5(7Z,10Z,13Z,16Z,19Z)/0:0) + Palmitoleyl-CoA => PA(22:5(7Z,10Z,13Z,16Z,19Z)/16:1(9Z)) + Coenzyme A; enzyme: 1-Acyl-sn-glycerol-3-phosphate acyltransferase epsilon (AGPAT5)
4. Cytidine triphosphate + PA(22:5(7Z,10Z,13Z,16Z,19Z)/16:1(9Z)) => Pyrophosphate + CDP-DG(22:5(7Z,10Z,13Z,16Z,19Z)/16:1(9Z)); enzyme: Phosphatidate cytidylyltransferase 2 (CDS2)
5. CDP-DG(22:5(7Z,10Z,13Z,16Z,19Z)/16:1(9Z)) + Glycerol 3-phosphate => PGP(22:5(7Z,10Z,13Z,16Z,19Z)/16:1(9Z)) + Cytidine monophosphate; enzyme: CDP-diacylglycerol--glycerol-3-phosphate 3-phosphatidyltransferase, mitochondrial (PGS1)

## Proteins
Glycerol-3-phosphate dehydrogenase [NAD(+)], cytoplasmic (GPD1, P21695); 1-Acyl-sn-glycerol-3-phosphate acyltransferase epsilon (AGPAT5, Q9NUQ2); Phosphatidate cytidylyltransferase 2 (CDS2, O95674); CDP-diacylglycerol--glycerol-3-phosphate 3-phosphatidyltransferase, mitochondrial (PGS1, Q32NB8); Phosphatidylglycerophosphatase and protein-tyrosine phosphatase 1 (PTPMT1, Q8WUK0); Cardiolipin synthase (CRLS1, Q9UJA2); Glycerol-3-phosphate acyltransferase

## Genes in the diagram
GPAM

## Metabolites
CDP-DG(14:0/16:0); CDP-DG(22:5(7Z,10Z,13Z,16Z,19Z)/16:1(9Z)); Clupanodonoyl-CoA; Coenzyme A; Cytidine monophosphate; Cytidine triphosphate; Dihydroxyacetone phosphate; Glycerol 3-phosphate; Hydrogen Ion; LysoPA(22:5(7Z,10Z,13Z,16Z,19Z)/0:0); NAD; NADH; PA(22:5(7Z,10Z,13Z,16Z,19Z)/16:1(9Z)); Palmitoleyl-CoA; PG(16:0/16:0); PGP(22:5(7Z,10Z,13Z,16Z,19Z)/16:1(9Z)); Phosphate; Pyrophosphate; Water

## Description
Cardiolipin (CL) is an important component of the inner mitochondrial membrane where it constitutes about 20% of the total lipid composition. It is essential for the optimal function of numerous enzymes that are involved in mitochondrial energy metabolism (Wikipedia). Cardiolipin biosynthesis occurs mainly in the mitochondria, but there also exists an alternative synthesis route for CDP-diacylglycerol that takes place in the endoplasmic reticulum. This second route may supplement this pathway. All membrane-localized enzymes are coloured dark green in the image. First, dihydroxyacetone phosphate (or glycerone phosphate) from glycolysis is used by the cytosolic enzyme glycerol-3-phosphate dehydrogenase [NAD(+)] to synthesize sn-glycerol 3-phosphate. Second, the mitochondrial outer membrane enzyme glycerol-3-phosphate acyltransferase esterifies an acyl-group to the sn-1 position of sn-glycerol 3-phosphate to form 1-acyl-sn-glycerol 3-phosphate (lysophosphatidic acid or LPA). Third, the enzyme 1-acyl-sn-glycerol-3-phosphate acyltransferase converts LPA into phosphatidic acid (PA or 1,2-diacyl-sn-glycerol 3-phosphate) by esterifying an acyl-group to the sn-2 position of the glycerol backbone. PA is then transferred to the inner mitochondrial membrane to continue cardiolipin synthesis. Fourth, magnesium-dependent phosphatidate cytidylyltransferase catalyzes the conversion of PA into CDP-diacylglycerol. Fifth, CDP-diacylglycerol--glycerol-3-phosphate 3-phosphatidyltransferase synthesizes phosphatidylglycerophosphate (PGP). Sixth, phosphatidylglycerophosphatase and protein-tyrosine phosphatase dephosphorylates PGP to form phosphatidylglycerol (PG). Last, cardiolipin synthase catalyzes the synthesis of cardiolipin by transferring a phosphatidyl group from a second CDP-diacylglycerol to PG. It requires a divalent metal cation cofactor.

## References
PMID 16678169, PMID 21173190, PMID 22409430, PMID 16460752, PMID 24549054, PMID 7772607, PMID 14702039, PMID 17974005